Bekaert2010_mouse_inferred_metabolic_network (BioModels MODEL1008120002): Reactions with no subsystem (part 7 of 9)
Organism: Mus musculus
679 reactions.

reaction | equation | compartment | EC | gene rule | PMID
mannosyl-oligosaccharide 1,3-1,6-alpha-mannosidase | 2 H2O_H2O + (N-acetyl-D-glucosaminyl-(alpha-D-mannosyl)4-beta-D-mannosyl-diacetylchitobiosyl)-L-asparagine (protein)_C54H90N3O40X → (N-acetyl-D-glucosaminyl-(alpha-D-mannosyl)2-beta-D-mannosyl-diacetylchitobiosyl)-L-asparagine (protein)_C42H70N3O30X + 2 D-Mannose_C6H12O6 | GolgiApparatus | 3.2.1.114 | - | -
alpha-1,6-mannosyl-glycoprotein 2-beta-N-acetylglucosaminyltransferase | (N-acetyl-D-glucosaminyl-(alpha-D-mannosyl)2-beta-D-mannosyl-diacetylchitobiosyl)-L-asparagine (protein)_C42H70N3O30X + UDP-N-acetyl-D-glucosamine_C17H25N3O17P2 → ((N-acetyl-D-glucosaminyl)2-(alpha-D-mannosyl)2-beta-D-mannosyl-diacetylchitobiosyl)-L-asparagine (protein)_C50H83N4O35X + UDP_C9H11N2O12P2 + H+_H | GolgiApparatus | 2.4.1.143 | - | -
glycoprotein 6-alpha-L-fucosyltransferase | ((N-acetyl-D-glucosaminyl)2-(alpha-D-mannosyl)2-beta-D-mannosyl-diacetylchitobiosyl)-L-asparagine (protein)_C50H83N4O35X + GDP-L-fucose_C16H23N5O15P2 → H+_H + N4-{N-Acetyl-beta-D-glucosaminyl-(1,2)-alpha-D-mannosyl-(1,3)-[N-acetyl-beta-D-glucosaminyl-(1,2)-alpha-D-mannosyl-(1,6)]-beta-D-mannosyl-(1,4)-N-acetyl-beta-D-glucosaminyl-(1,4)-[alpha-L-fucosyl-(1,6)]-N-acetyl-beta-D-glucosaminyl}asparagine_C56H93N4O39X + GDP_C10H12N5O11P2 | GolgiApparatus | 2.4.1.68 | - | -
alpha-1,3-mannosyl-glycoprotein 4-beta-N-acetylglucosaminyltransferase | ((N-acetyl-D-glucosaminyl)2-(alpha-D-mannosyl)2-beta-D-mannosyl-diacetylchitobiosyl)-L-asparagine (protein)_C50H83N4O35X + UDP-N-acetyl-D-glucosamine_C17H25N3O17P2 → UDP_C9H11N2O12P2 + H+_H + ((N-acetyl-D-glucosaminyl)3-(alpha-D-mannosyl)2-beta-D-mannosyl-diacetylchitobiosyl)-L-asparagine (protein)_C58H96N5O40X | GolgiApparatus | 2.4.1.145 | - | -
ISO_923 | 2 (alpha-D-mannosyl)7-beta-D-mannosyl-diacetylchitobiosyl-L-asparagine, isoform B (protein)_C64H107N2O50X + (alpha-D-mannosyl)5-beta-D-mannosyl-diacetylchitobiosyl-L-asparagine (protein)_C52H87N2O40X + (alpha-D-mannosyl)5-beta-D-mannosyl-diacetylchitobiosyl-L-asparagine (protein)_C52H87N2O40X + (alpha-D-mannosyl)7-beta-D-mannosyl-diacetylchitobiosyl-L-asparagine, isoform C (protein)_C64H107N2O50X + 13 H2O_H2O + (alpha-D-mannosyl)6-beta-D-mannosyl-diacetylchitobiosyl-L-asparagine (protein)_C58H97N2O45X + (alpha-D-mannosyl)6-beta-D-mannosyl-diacetylchitobiosyl-L-asparagine (protein)_C58H97N2O45X + (alpha-D-mannosyl)7-beta-D-mannosyl-diacetylchitobiosyl-L-asparagine, isoform A (protein)_C64H107N2O50X + 2 (alpha-D-mannosyl)6-beta-D-mannosyl-diacetylchitobiosyl-L-asparagine (protein)_C58H97N2O45X + 2 (alpha-D-mannosyl)8-beta-D-mannosyl-diacetylchitobiosyl-L-asparagine (protein)_C70H117N2O55X + (alpha-D-mannosyl)5-beta-D-mannosyl-diacetylchitobiosyl-L-asparagine (protein)_C52H87N2O40X → 3 (alpha-D-mannosyl)4-beta-D-mannosyl-diacetylchitobiosyl-L-asparagine (protein)_C46H77N2O35X + (alpha-D-mannosyl)5-beta-D-mannosyl-diacetylchitobiosyl-L-asparagine (protein)_C52H87N2O40X + (alpha-D-mannosyl)5-beta-D-mannosyl-diacetylchitobiosyl-L-asparagine (protein)_C52H87N2O40X + (alpha-D-mannosyl)7-beta-D-mannosyl-diacetylchitobiosyl-L-asparagine, isoform C (protein)_C64H107N2O50X + (alpha-D-mannosyl)6-beta-D-mannosyl-diacetylchitobiosyl-L-asparagine (protein)_C58H97N2O45X + 2 (alpha-D-mannosyl)6-beta-D-mannosyl-diacetylchitobiosyl-L-asparagine (protein)_C58H97N2O45X + (alpha-D-mannosyl)7-beta-D-mannosyl-diacetylchitobiosyl-L-asparagine, isoform A (protein)_C64H107N2O50X + (alpha-D-mannosyl)6-beta-D-mannosyl-diacetylchitobiosyl-L-asparagine (protein)_C58H97N2O45X + 13 D-Mannose_C6H12O6 + 2 (alpha-D-mannosyl)5-beta-D-mannosyl-diacetylchitobiosyl-L-asparagine (protein)_C52H87N2O40X | GolgiApparatus | 3.2.1.113 | - | -
Leukotriene C4 synthase | Leukotriene A4_C20H29O3 + Reduced glutathione_C10H16N3O6S → Leukotriene C4_C30H45N3O9S | endoplasmicReticulum | - | - | -
Gamma-glutamyltransferase 5 | Leukotriene C4_C30H45N3O9S + H2O_H2O ⇌ Leukotriene D4_C25H39N2O6S + L-Glutamate_C5H8NO4 | endoplasmicReticulum | 2.3.2.2 | - | -
choline dehydrogenase (FAD acceptor), mitochondrial | Flavin adenine dinucleotide oxidized_C27H31N9O15P2 + Choline_C5H14NO → Betaine aldehyde_C5H12NO + Flavin adenine dinucleotide reduced_C27H33N9O15P2 | mitochondria | 1.1.99.1 | - | -
ISO_943 | (alpha-D-Mannosyl)4-beta-D-mannosyl-diacetylchitobiosyldiphosphodolichol, human liver homolog_C1540H2528N20O420P20 + (alpha-D-Mannosyl)4-beta-D-mannosyl-diacetylchitobiosyldiphosphodolichol, human uterine homolog_C1485H2440N20O420P20 + Dolichyl phosphate D-mannose, human uterine homolog_C1085H1780O90P10 + Dolichyl phosphate D-mannose, human liver homolog_C1140H1868O90P10 → Dolichol phosphate, human liver homolog_C1080H1758O40P10 + Dolichol phosphate, human uterine homolog_C1025H1670O40P10 + (alpha-D-Mannosyl)5-beta-D-mannosyl-diacetylchitobiosyldiphosphodolichol, human uterine homolog_C1545H2540N20O470P20 + (alpha-D-Mannosyl)5-beta-D-mannosyl-diacetylchitobiosyldiphosphodolichol, human liver homolog_C1600H2628N20O470P20 + 2 H+_H | endoplasmicReticulum | 2.4.1.130 | - | -
ISO_517 | 1.5 O2_O2 + 2 Nicotinamide adenine dinucleotide phosphate - reduced_C21H26N7O17P3 + 2 H+_H + Androsterone_C19H30O2 + Estrone_C18H22O2 → 2 Nicotinamide adenine dinucleotide phosphate_C21H25N7O17P3 + Estradiol_C18H24O2 + 2 H2O_H2O + epiandrosterone_C19H28O3 | endoplasmicReticulum | 1.1.1.62 | - | -
ISO_684 | Pregnenolone_C21H32O2 + Nicotinamide adenine dinucleotide phosphate - reduced_C21H26N7O17P3 + 17alpha-Hydroxypregnenolone + 3 Nicotinamide adenine dinucleotide_C21H26N7O14P2 + Dehydroepiandrosterone_C19H28O2 + 2 H+_H + Nicotinamide adenine dinucleotide - reduced_C21H27N7O14P2 + 2 epiandrosterone_C19H28O3 → 2 H2O_H2O + 2 androstanedione_C19H28O2 + Progesterone_C21H30O2 + Androstenedione_C19H26O2 + Nicotinamide adenine dinucleotide phosphate_C21H25N7O17P3 + Nicotinamide adenine dinucleotide_C21H26N7O14P2 + 3 H+_H + 3 Nicotinamide adenine dinucleotide - reduced_C21H27N7O14P2 + 17alpha-Hydroxyprogesterone | endoplasmicReticulum | - | - | -
ISO_643 | 3 O2_O2 + Progesterone_C21H30O2 + Pregnenolone_C21H32O2 + 4 Nicotinamide adenine dinucleotide phosphate - reduced_C21H26N7O17P3 + 17alpha-Hydroxypregnenolone + 4 H+_H + 17alpha-Hydroxyprogesterone → 2 Acetaldehyde_C2H4O + Dehydroepiandrosterone_C19H28O2 + 4 H2O_H2O + Androstenedione_C19H26O2 + 4 Nicotinamide adenine dinucleotide phosphate_C21H25N7O17P3 + 17alpha-Hydroxypregnenolone + 17alpha-Hydroxyprogesterone | endoplasmicReticulum | 1.14.99.9 | - | -
ISO_571 | 4 O2_O2 + 2 Nicotinamide adenine dinucleotide phosphate - reduced_C21H26N7O17P3 + Testosterone_C19H28O2 + Androstenedione_C19H26O2 → 2 Formate_CH1O2 + Estradiol_C18H24O2 + 4 H2O_H2O + Estrone_C18H22O2 + 2 Nicotinamide adenine dinucleotide phosphate_C21H25N7O17P3 | endoplasmicReticulum | 1.14.14.1 | - | -
ISO_163 | Estrone_C18H22O2 + 2 Nicotinamide adenine dinucleotide - reduced_C21H27N7O14P2 + Androstenedione_C19H26O2 + 2 H+_H → Estradiol_C18H24O2 + Testosterone_C19H28O2 + 2 Nicotinamide adenine dinucleotide_C21H26N7O14P2 | endoplasmicReticulum | 1.1.1.62 | - | -
cytochrome p450 P450 3A7 | O2_O2 + Nicotinamide adenine dinucleotide phosphate - reduced_C21H26N7O17P3 + Testosterone_C19H28O2 + H+_H → H2O_H2O + Nicotinamide adenine dinucleotide phosphate_C21H25N7O17P3 + 6 beta hydroxy testosterone_C19H28O3 | endoplasmicReticulum | - | - | -
ISO_846 | (alpha-D-mannosyl)8-beta-D-mannosyl-diacetylchitobiosyl-L-asparagine (protein)_C70H117N2O55X + glucosyl-(alpha-D-mannosyl)7-beta-D-mannosyl-diacetylchitobiosyl-L-asparagine, isoform C (protein)_C70H117N2O55X + 3 H2O_H2O + (alpha-D-Glucosyl)-(alpha-D-mannosyl)8-beta-D-mannosyl-diacetylchitobiosyl-L-asparagine (protein)_C76H127N2O60X → 3 D-Mannose_C6H12O6 + glucosyl-(alpha-D-mannosyl)7-beta-D-mannosyl-diacetylchitobiosyl-L-asparagine, isoform B (protein)_C70H117N2O55X + glucosyl-(alpha-D-mannosyl)6-beta-D-mannosyl-diacetylchitobiosyl-L-asparagine (protein)_C64H107N2O50X + (alpha-D-mannosyl)7-beta-D-mannosyl-diacetylchitobiosyl-L-asparagine, isoform B (protein)_C64H107N2O50X | endoplasmicReticulum | 3.2.1.113 | - | -
mannosyl-oligosaccharide glucosidase, endoplasmic reticulum | (alpha-D-Glucosyl)3-(alpha-D-mannosyl)8-beta-D-mannosyl-diacetylchitobiosyl-L-asparagine (protein)_C88H147N2O70X + H2O_H2O → (alpha-D-Glucosyl)2-(alpha-D-mannosyl)8-beta-D-mannosyl-diacetylchitobiosyl-L-asparagine (protein)_C82H137N2O65X + D-Glucose_C6H12O6 | endoplasmicReticulum | 3.2.1.106 | - | -
ISO_562 | Diphosphate_HO7P2 + Carbamoyl phosphate_CH2NO5P + D-Glucose 6-phosphate_C6H11O9P + 2 H2O_H2O + D-Glucose_C6H12O6 + H+_H → 3 Phosphate_HO4P + CO2_CO2 + D-Glucose 6-phosphate_C6H11O9P + Ammonium_H4N + D-Glucose_C6H12O6 + H+_H | endoplasmicReticulum | 3.6.1.1, 3.1.3.9 | - | -
ISO_188 | 6-phospho-D-glucono-1,5-lactone + D-Glucose 6-phosphate_C6H11O9P + H2O_H2O + Nicotinamide adenine dinucleotide_C21H26N7O14P2 → 6-Phospho-D-gluconate + 6-phospho-D-glucono-1,5-lactone + Nicotinamide adenine dinucleotide - reduced_C21H27N7O14P2 + 2 H+_H | endoplasmicReticulum | 3.1.1.31 | - | -
ISO_816 | 2 O2_O2 + 27-Hydroxycholesterol + 2 Nicotinamide adenine dinucleotide phosphate - reduced_C21H26N7O17P3 + 25-Hydroxycholesterol + 2 H+_H → 7-alpha,27-Dihydroxycholesterol + 2 H2O_H2O + 2 Nicotinamide adenine dinucleotide phosphate_C21H25N7O17P3 + 7-alpha,25-Dihydroxycholesterol | endoplasmicReticulum | - | - | -
protein lysine peptidase (endoplasmic reticulum) | Protein N6,N6,N6-trimethyl-L-lysine_C3H10X + H2O_H2O → peptide sans lysine_X + N6,N6,N6-Trimethyl-L-lysine_C9H20N2O2 | endoplasmicReticulum | - | - | -
ISO_475 | Sphingosine 1-phosphate_C18H37NO5P + Sphinganine 1-phosphate_C18H39NO5P + 2 H2O_H2O → 2 Phosphate_HO4P + Sphingosine_C18H38NO2 + Sphinganine_C18H40NO2 | endoplasmicReticulum | - | - | -
ecgonine methyl esterase (ER) | ecgonine methyl ester_C10H17NO3 + H2O_H2O → Methanol_CH4O1 + ecgonine_C9H14NO3 + H+_H | endoplasmicReticulum | - | - | -
Squalene epoxidase, endoplasmic reticular (NADP) | O2_O2 + Squalene_C30H50 + Nicotinamide adenine dinucleotide phosphate - reduced_C21H26N7O17P3 + H+_H → (S)-Squalene-2,3-epoxide_C30H50O + H2O_H2O + Nicotinamide adenine dinucleotide phosphate_C21H25N7O17P3 | endoplasmicReticulum | 1.14.99.7 | - | -
lanosterol synthase | (S)-Squalene-2,3-epoxide_C30H50O → Lanosterol_C30H50O | endoplasmicReticulum | 5.4.99.7 | - | -
cytochrome P450 lanosterol 14-alpha-demethylase | 3 O2_O2 + Lanosterol_C30H50O + 3 Nicotinamide adenine dinucleotide phosphate - reduced_C21H26N7O17P3 + 2 H+_H → Formate_CH1O2 + 4 H2O_H2O + 3 Nicotinamide adenine dinucleotide phosphate_C21H25N7O17P3 + 4,4-dimethylcholesta-8,14,24-trienol | endoplasmicReticulum | 1.14.14.1 | - | -
C-14 sterol reductase | Nicotinamide adenine dinucleotide phosphate - reduced_C21H26N7O17P3 + H+_H + 4,4-dimethylcholesta-8,14,24-trienol → 4,4-dimethylzymosterol + Nicotinamide adenine dinucleotide phosphate_C21H25N7O17P3 | endoplasmicReticulum | 1.3.1.70 | - | -
ISO_69 | 4,4-dimethylzymosterol + 4 O2_O2 + 3 Nicotinamide adenine dinucleotide phosphate - reduced_C21H26N7O17P3 + 4-Methylzymosterol intermediate 2_C28H44O + Nicotinamide adenine dinucleotide_C21H26N7O14P2 + 3 H+_H → CO2_CO2 + zymosterol intermediate 2_C27H42O + Nicotinamide adenine dinucleotide - reduced_C21H27N7O14P2 + 4 H2O_H2O + 3 Nicotinamide adenine dinucleotide phosphate_C21H25N7O17P3 + H+_H + 4-Methylzymosterol intermediate 1_C29H46O3 | endoplasmicReticulum | - | - | -
ISO_634 | 2 O2_O2 + 2 4-Methylzymosterol intermediate 2_C28H44O + 2 Nicotinamide adenine dinucleotide phosphate_C21H25N7O17P3 + 2 Nicotinamide adenine dinucleotide_C21H26N7O14P2 + 2 4-Methylzymosterol intermediate 1_C29H46O3 → 2 Nicotinamide adenine dinucleotide phosphate - reduced_C21H26N7O17P3 + 4 CO2_CO2 + 2 zymosterol intermediate 2_C27H42O + 2 4-Methylzymosterol intermediate 2_C28H44O + 4 H+_H + 2 Nicotinamide adenine dinucleotide - reduced_C21H27N7O14P2 | endoplasmicReticulum | 5.3.3.1 | - | -
ISO_860 | 2 O2_O2 + 2 7alpha-Hydroxycholest-4-en-3-one + Nicotinamide adenine dinucleotide - reduced_C21H27N7O14P2 + Nicotinamide adenine dinucleotide phosphate - reduced_C21H26N7O17P3 + 2 H+_H → 2 H2O_H2O + Nicotinamide adenine dinucleotide phosphate_C21H25N7O17P3 + 2 7alpha,12alpha-Dihydroxycholest-4-en-3-one + Nicotinamide adenine dinucleotide_C21H26N7O14P2 | endoplasmicReticulum | - | - | -
Carboxylesterase (cocaine) (er) | cocaine_C17H21NO4 + H2O_H2O → ecgonine methyl ester_C10H17NO3 + Benzoate_C7H5O2 + H+_H | endoplasmicReticulum | 3.1.1.1 | - | -
testicular 17-beta-hydroxysteroid dehydrogenase | Nicotinamide adenine dinucleotide phosphate - reduced_C21H26N7O17P3 + Androstenedione_C19H26O2 + H+_H → Testosterone_C19H28O2 + Nicotinamide adenine dinucleotide phosphate_C21H25N7O17P3 | endoplasmicReticulum | 1.1.1.62 | - | -
cytochrome p450 P450 3A43 | O2_O2 + Nicotinamide adenine dinucleotide phosphate - reduced_C21H26N7O17P3 + Testosterone_C19H28O2 + H+_H → w hydroxy testosterone_C19H28O3 + H2O_H2O + Nicotinamide adenine dinucleotide phosphate_C21H25N7O17P3 | endoplasmicReticulum | - | - | -
ISO_770 | Dolichol diphosphate, human liver homolog_C1080H1758O70P20 + 2 H2O_H2O + Dolichol diphosphate, human uterine homolog_C1025H1670O70P20 → Dolichol phosphate, human liver homolog_C1080H1758O40P10 + 2 Phosphate_HO4P + Dolichol phosphate, human uterine homolog_C1025H1670O40P10 + 2 H+_H | endoplasmicReticulum | 3.6.1.43 | - | -
cytochrome P450, family 7, subfamily A, polypeptide 1 | O2_O2 + Cholesterol_C27H46O + Nicotinamide adenine dinucleotide phosphate - reduced_C21H26N7O17P3 + H+_H → 7 alpha-Hydroxycholesterol_C27H46O2 + H2O_H2O + Nicotinamide adenine dinucleotide phosphate_C21H25N7O17P3 | endoplasmicReticulum | 1.14.13.17 | - | -
ISO_763 | Sphingosine 1-phosphate_C18H37NO5P + Sphinganine 1-phosphate_C18H39NO5P + H2O_H2O → Hexadecanoate (n-C16:0)_C16H31O2 + 2 Ethanolamine phosphate_C2H7NO4P + Hexadecanal_C16H32O + H+_H | endoplasmicReticulum | 4.1.2.27 | - | -
ISO_819 | 2 Nicotinamide adenine dinucleotide phosphate - reduced_C21H26N7O17P3 + 7-Dehydrodesmosterol + 7-Dehydrocholesterol + 2 H+_H → Desmosterol_C27H44O + Cholesterol_C27H46O + 2 Nicotinamide adenine dinucleotide phosphate_C21H25N7O17P3 | endoplasmicReticulum | 1.3.1.21 | - | -
cholesterol 25-hydroxylase | O2_O2 + Cholesterol_C27H46O + Nicotinamide adenine dinucleotide phosphate - reduced_C21H26N7O17P3 + H+_H → H2O_H2O + 25-Hydroxycholesterol + Nicotinamide adenine dinucleotide phosphate_C21H25N7O17P3 | endoplasmicReticulum | - | - | -
ISO_909 | 2 H2O_H2O + glycophosphatidylinositol (GPI)-anchored protein_C55H106N4O38P4FULLRCO2FULLR2CO2X + (phosphoethanolaminyl-dimannosyl),(phosphoethanolaminyl)-mannosyl-glucosaminyl-acylphosphatidylinositol_C53H100N3O35P3FULLRCO2FULLR2CO2X → 2 Hexadecanoate (n-C16:0)_C16H31O2 + deacylated-(phosphoethanolaminyl-dimannosyl),(phosphoethanolaminyl)-mannosyl-glucosaminyl-acylphosphatidylinositol_C37H70N3O34P3FULLRCO2FULLR2CO2X + deacylated-glycophosphatidylinositol (GPI)-anchored protein_C39H76N4O37P4FULLRCO2FULLR2CO2X + 2 H+_H | endoplasmicReticulum | - | - | -
_11-beta-hydroxysteroid dehydrogenase type 1 | Nicotinamide adenine dinucleotide phosphate - reduced_C21H26N7O17P3 + H+_H + Cortisone_C21H28O5 ⇌ Cortisol_C21H30O5 + Nicotinamide adenine dinucleotide phosphate_C21H25N7O17P3 | endoplasmicReticulum | - | - | -
_11-beta-hydroxysteroid dehydrogenase type 2 | Nicotinamide adenine dinucleotide - reduced_C21H27N7O14P2 + H+_H + Cortisone_C21H28O5 ⇌ Cortisol_C21H30O5 + Nicotinamide adenine dinucleotide_C21H26N7O14P2 | endoplasmicReticulum | - | - | -
oxysterol 7-alpha-hydroxylase | O2_O2 + 24-Hydroxycholesterol + Nicotinamide adenine dinucleotide phosphate - reduced_C21H26N7O17P3 + H+_H → H2O_H2O + Nicotinamide adenine dinucleotide phosphate_C21H25N7O17P3 + 7-alpha,24(S)-Dihydroxycholesterol | endoplasmicReticulum | - | - | -
ISO_624 | 2 Nicotinamide adenine dinucleotide phosphate - reduced_C21H26N7O17P3 + Testosterone_C19H28O2 + Androstenedione_C19H26O2 + 2 H+_H → androstanedione_C19H28O2 + 2 Nicotinamide adenine dinucleotide phosphate_C21H25N7O17P3 + 5alpha-Dihydrotestosterone | endoplasmicReticulum | 1.3.99.5 | - | -
ISO_319 | 5alpha-Cholest-7-en-3beta-ol + 2 O2_O2 + Cholesta-7,24-dien-3beta-ol_C27H44O + 2 Nicotinamide adenine dinucleotide phosphate - reduced_C21H26N7O17P3 + 2 H+_H → 4 H2O_H2O + 7-Dehydrodesmosterol + 2 Nicotinamide adenine dinucleotide phosphate_C21H25N7O17P3 + 7-Dehydrocholesterol | endoplasmicReticulum | 1.3.3.2 | - | -
Squalene synthase | 2 Farnesyl diphosphate_C15H25O7P2 + Nicotinamide adenine dinucleotide phosphate - reduced_C21H26N7O17P3 + H+_H → 2 Diphosphate_HO7P2 + Squalene_C30H50 + Nicotinamide adenine dinucleotide phosphate_C21H25N7O17P3 | endoplasmicReticulum | 2.5.1.21 | - | -
cytochrome P450, family 46, subfamily A, polypeptide 1 | O2_O2 + Cholesterol_C27H46O + Nicotinamide adenine dinucleotide phosphate - reduced_C21H26N7O17P3 + H+_H → 24-Hydroxycholesterol + H2O_H2O + Nicotinamide adenine dinucleotide phosphate_C21H25N7O17P3 | endoplasmicReticulum | - | - | -
ISO_393 | Desmosterol_C27H44O + zymosterol_C27H44O + 3 Flavin adenine dinucleotide reduced_C27H33N9O15P2 + Cholesta-7,24-dien-3beta-ol_C27H44O → 5alpha-Cholest-7-en-3beta-ol + 3 Flavin adenine dinucleotide oxidized_C27H31N9O15P2 + Cholesterol_C27H46O + Zymostenol_C27H46O | endoplasmicReticulum | - | - | -
ISO_633 | zymosterol_C27H44O + Zymostenol_C27H46O → 5alpha-Cholest-7-en-3beta-ol + Cholesta-7,24-dien-3beta-ol_C27H44O | endoplasmicReticulum | 5.3.3.5 | - | -
ISO_193 | 2 7 alpha-Hydroxycholesterol_C27H46O2 + Nicotinamide adenine dinucleotide phosphate_C21H25N7O17P3 + Nicotinamide adenine dinucleotide_C21H26N7O14P2 → 2 7alpha-Hydroxycholest-4-en-3-one + Nicotinamide adenine dinucleotide - reduced_C21H27N7O14P2 + Nicotinamide adenine dinucleotide phosphate - reduced_C21H26N7O17P3 + 2 H+_H | endoplasmicReticulum | - | - | -
ISO_152 | 2 L-Malate_C4H4O5 + Nicotinamide adenine dinucleotide_C21H26N7O14P2 + Nicotinamide adenine dinucleotide phosphate_C21H25N7O17P3 → 2 CO2_CO2 + 2 Pyruvate_C3H3O3 + Nicotinamide adenine dinucleotide phosphate - reduced_C21H26N7O17P3 + Nicotinamide adenine dinucleotide - reduced_C21H27N7O14P2 | mitochondria | 1.1.1.38, 1.1.1.40 | - | -
pyruvate carboxylase | Bicarbonate_CHO3 + ATP_C10H12N5O13P3 + Pyruvate_C3H3O3 → Oxaloacetate_C4H2O5 + Phosphate_HO4P + ADP_C10H12N5O10P2 + H+_H | mitochondria | 6.4.1.1 | - | -
Thromboxane-A synthase | Prostaglandin H2_C20H31O5 → Thromboxane A2_C20H31O5 | endoplasmicReticulum | 5.3.99.5 | - | -
alkylglycerone phosphate synthase | hydroxy alkyl chain_C2H5OFULLR + acyl-dihydroxyacetone phosphate_C3H4O6PFULLRCO → 1-alkyldihydroxyacetone phosphate_C3H4O6PFULLRC2H4 + R total_CO2FULLR + H+_H | peroxisome | 2.5.1.26 | - | -
Ceramide glucosyltransferase | UDPglucose_C15H22N2O17P2 + ceramide (homo sapiens)_C18H36NO2FULLRCO → UDP_C9H11N2O12P2 + H+_H + glucocerebroside (homo sapiens)_C24H46NO7FULLRCO | endoplasmicReticulum | 2.4.1.80 | - | -
Fe(III) reduction (ascorbate) | 2 Fe3+_Fe + L-Ascorbate_C6H8O6 → 2 H+_H + Dehydroascorbate_C6H6O6 + 2 Fe2+_Fe | extraorganism | - | - | -
superoxide dismutase, extracellular | 2 H+_H + 2 Superoxide anion_O2 → O2_O2 + Hydrogen peroxide_H2O2 | extraorganism | 1.15.1.1 | - | -
glutathione peroxidase (e) | 2 Reduced glutathione_C10H16N3O6S + Hydrogen peroxide_H2O2 ⇌ Oxidized glutathione_C20H30N6O12S2 + 2 H2O_H2O | extraorganism | 1.11.1.9 | - | -
ISO_71 | ATP_C10H12N5O13P3 + ADP_C10H12N5O10P2 + 3 H2O_H2O → 2 AMP_C10H12N5O7P + 3 H+_H + 3 Phosphate_HO4P | extraorganism | 3.6.1.5 | - | -
ISO_544 | GMP_C10H12N5O8P + CMP_C9H12N3O8P + AMP_C10H12N5O7P + 4 H2O_H2O + UMP_C9H11N2O9P → Uridine_C9H12N2O6 + 4 Phosphate_HO4P + Cytidine_C9H13N3O5 + Adenosine_C10H13N5O4 + Guanosine_C10H13N5O5 | extraorganism | 3.1.3.5 | - | -
ISO_805 | UTP_C9H11N2O15P3 + UDP_C9H11N2O12P2 + IDP_C10H11N4O11P2 + GDP_C10H12N5O11P2 + 5 H2O_H2O + GTP_C10H12N5O14P3 → GMP_C10H12N5O8P + UDP_C9H11N2O12P2 + IMP_C10H11N4O8P + UMP_C9H11N2O9P + 5 H+_H + 5 Phosphate_HO4P + GDP_C10H12N5O11P2 | extraorganism | 3.6.1.15, 3.6.1.6 | - | -
b-galactosidase, extracellular | Lactose_C12H22O11 + H2O_H2O → D-Galactose_C6H12O6 + D-Glucose_C6H12O6 | extraorganism | 3.2.1.23 | - | -
Platelet-activating factor acetylhydrolase | 1-alkyl 2-acteylglycerol 3-phosphocholine (homo sapiens)_C11H23O4NPFULLRCO2 + H2O_H2O → Acetate_C2H3O2 + H+_H + 1-alkyl 2-lysoglycerol 3-phosphocholine_C10H21O5NPFULLR | extraorganism | 3.1.1.47 | - | -
ISO_178 | starch, structure 2 (1,6-{2[1,4-Glc], [1,4-Glc]})_C18H32O16 + Sucrose_C12H22O11 + glycogen, structure 4 (glycogenin-1,6-{2[1,4-Glc], [1,4-Glc]})_C18H31O16X + 3 H2O_H2O → glycogen, structure 5 (glycogenin-2[1,4-Glc])_C12H21O11X + D-Fructose_C6H12O6 + Maltose_C12H22O11 + 3 D-Glucose_C6H12O6 | extraorganism | 3.2.1.26, 3.2.1.10 | - | -
ISO_853 | Sucrose_C12H22O11 + Maltose_C12H22O11 + 4 H2O_H2O + glycogen, structure 5 (glycogenin-2[1,4-Glc])_C12H21O11X + Maltotriose_C18H32O16 → Tyr-194 of apo-glycogenin protein (primer for glycogen synthesis)_XOH + 2 Maltose_C12H22O11 + 4 D-Glucose_C6H12O6 + D-Fructose_C6H12O6 | extraorganism | 3.2.1.26, 3.2.1.3, 3.2.1.20 | - | -
alpha,alpha-trehalase | Trehalose_C12H22O11 + H2O_H2O → 2 D-Glucose_C6H12O6 | extraorganism | 3.2.1.28 | - | -
lipase | triacylglycerol (homo sapiens)_C3H5FULLRCO2FULLR2CO2FULLR3CO2 + H2O_H2O → H+_H + R total 3 position_CO2FULLR3 + diacylglycerol (homo sapiens)_C3H6OFULLRCO2FULLR2CO2 | extraorganism | 3.1.1.3 | - | -
ISO_761 | monoacylglycerol 2 (homo sapiens)_C3H7O2FULLR2CO2 + diacylglycerol (homo sapiens)_C3H6OFULLRCO2FULLR2CO2 + triacylglycerol (homo sapiens)_C3H5FULLRCO2FULLR2CO2FULLR3CO2 + 3 H2O_H2O → 3 H+_H + R total 3 position_CO2FULLR3 + monoacylglycerol 2 (homo sapiens)_C3H7O2FULLR2CO2 + diacylglycerol (homo sapiens)_C3H6OFULLRCO2FULLR2CO2 + Glycerol_C3H8O3 + R total_CO2FULLR + R total 2 position_CO2FULLR2 | extraorganism | 3.1.1.3, 3.1.1.23 | - | -
ISO_436 | 16 H2O_H2O + starch, structure 1 (1,6-{7[1,4-Glc], 4[1,4-Glc]})_C66H112O56 + glycogen, structure 2 (glycogenin-1,6-{7[1,4-Glc], 4[1,4-Glc]})_C66H111O56X → 16 D-Glucose_C6H12O6 + starch, structure 2 (1,6-{2[1,4-Glc], [1,4-Glc]})_C18H32O16 + glycogen, structure 4 (glycogenin-1,6-{2[1,4-Glc], [1,4-Glc]})_C18H31O16X | extraorganism | 3.2.1.1 | - | -
phospholipase | phosphatidylglycerol (homo sapiens)_C6H12O6PFULLRCO2FULLR2CO2 + H2O_H2O → H+_H + 1 acyl phosphoglycerol_C6H13O7PFULLRCO2 + R total 2 position_CO2FULLR2 | extraorganism | - | - | -
ISO_809 | 2 H2O_H2O + keratan sulfate I_C247H393N17O213S12X + PA6_C90H145N6O65X → keratan sulfate I, degradation product 1_C241H383N17O209S12X + 2 L-Fucose_C6H12O5 + de-Fuc form of PA6_C84H135N6O61X | extraorganism | 3.2.1.51 | - | -
Acetylcholinesterase | H2O_H2O + Acetylcholine_C7H16NO2 → H+_H + Acetate_C2H3O2 + Choline_C5H14NO | extraorganism | 3.1.1.7 | - | -
phospholipase A2 | Phosphatidylcholine (homo sapiens)_C8H18NO4PFULLRCO2FULLR2CO2 + H2O_H2O → lysophosphatidylcholine (homo sapiens)_C8H19NO5PFULLRCO2 + H+_H + R total 2 position_CO2FULLR2 | extraorganism | 3.1.1.4 | - | -
L-Proline,2-oxoglutarate:oxygen oxidoreductase (4-hydroxylating) (ER) | O2_O2 + 2-Oxoglutarate + L-Proline_C5H9NO2 → trans-4-Hydroxy-L-proline_C5H9NO3 + CO2_CO2 + Succinate_C4H4O4 | endoplasmicReticulum | 1.14.11.2 | - | -
Arachidonate 12-lipoxygenase | arachidonic acid_C20H31O2 + O2_O2 → 12-Hydroperoxyeicosa-5,8,10,14-tetraenoate | cytosol | 1.13.11.31 | - | -
UDP-xylose:protein xylosyltransferase, endoplasmic reticulum | protein-linked serine residue (glycosaminoglycan attachment site)_XH + UDP-D-xylose_C14H20N2O16P2 → Xyl-L-Ser (protein)_C5H9O4X + UDP_C9H11N2O12P2 + H+_H | endoplasmicReticulum | 2.4.2.26 | - | -
Phytanoyl-CoA dioxygenase, peroxisomal | O2_O2 + phytanyl coa_C41H70N7O17P3S + 2-Oxoglutarate → CO2_CO2 + Succinate_C4H4O4 + 2-Hydroxyphytanoyl-CoA | peroxisome | 1.14.11.18 | - | -
ISO_171 | 2 DNA_C10H17O8PR2 + S-Adenosyl-L-methionine_C15H23N6O5S + Se-Adenosylselenomethionine_C15H23N6O5Se → 2 DNA 5-methylcytosine_C11H19O8PR2 + 2 H+_H + Se-Adenosylselenohomocysteine_C14H20N6O5Se + S-Adenosyl-L-homocysteine_C14H20N6O5S | nucleus | 2.1.1.37 | - | -
ISO_680 | 2 Deoxycytidine_C9H13N3O4 + UTP_C9H11N2O15P3 + ATP_C10H12N5O13P3 ⇌ 2 H+_H + UDP_C9H11N2O12P2 + ADP_C10H12N5O10P2 + 2 dCMP_C9H12N3O7P | nucleus | 2.7.1.74 | - | -
ISO_822 | Nicotinate D-ribonucleotide_C11H12NO9P + 2 H+_H + 2 ATP_C10H12N5O13P3 + NMN_C11H14N2O8P → Deamino-NAD+_C21H24N6O15P2 + 2 Diphosphate_HO7P2 + Nicotinamide adenine dinucleotide_C21H26N7O14P2 | nucleus | 2.7.7.1, 2.7.7.18 | - | -
aconitase | Citrate_C6H5O7 ⇌ Isocitrate_C6H5O7 | cytosol | 4.2.1.3 | - | -
mevalonate kinase (atp) | ATP_C10H12N5O13P3 + (R)-Mevalonate_C6H11O4 → (R)-5-Phosphomevalonate_C6H10O7P + H+_H + ADP_C10H12N5O10P2 | peroxisome | 2.7.1.36 | - | -
phosphomevalonate kinase | ATP_C10H12N5O13P3 + (R)-5-Phosphomevalonate_C6H10O7P → (R)-5-Diphosphomevalonate_C6H10O10P2 + ADP_C10H12N5O10P2 | peroxisome | 2.7.4.2 | - | -
diphosphomevalonate decarboxylase | (R)-5-Diphosphomevalonate_C6H10O10P2 + ATP_C10H12N5O13P3 → CO2_CO2 + Phosphate_HO4P + ADP_C10H12N5O10P2 + Isopentenyl diphosphate_C5H9O7P2 | peroxisome | 4.1.1.33 | - | -
isopentenyl-diphosphate D-isomerase | Isopentenyl diphosphate_C5H9O7P2 ⇌ Dimethylallyl diphosphate_C5H9O7P2 | peroxisome | 5.3.3.2 | - | -
ISO_617 | Flavin adenine dinucleotide oxidized_C27H31N9O15P2 + 2 dihydroceramide (homo sapiens)_C18H38NO2FULLRCO + Nicotinamide adenine dinucleotide phosphate_C21H25N7O17P3 → Flavin adenine dinucleotide reduced_C27H33N9O15P2 + 2 ceramide (homo sapiens)_C18H36NO2FULLRCO + H+_H + Nicotinamide adenine dinucleotide phosphate - reduced_C21H26N7O17P3 | cytosol | - | - | -
_3-mercaptopyruvate sulfurtransferase | Hydrogen cyanide_CHN + Mercaptopyruvate_C3H3O3S → Pyruvate_C3H3O3 + Thiocyanate_CNS + H+_H | cytosol | 2.8.1.2 | - | -
ISO_170 | (alpha-D-Mannosyl)8-beta-D-mannosyl-diacetylchitobiosyldiphosphodolichol, human liver homolog_C1780H2928N20O620P20 + Dolichyl beta-D-glucosyl phosphate, human liver homolog_C1140H1868O90P10 + Dolichyl beta-D-glucosyl phosphate, human uterine homolog_C1085H1780O90P10 + (alpha-D-Mannosyl)8-beta-D-mannosyl-diacetylchitobiosyldiphosphodolichol, human uterine homolog_C1725H2840N20O620P20 → Dolichol phosphate, human liver homolog_C1080H1758O40P10 + Dolichol phosphate, human uterine homolog_C1025H1670O40P10 + alpha-D-Glucosyl-(alpha-D-mannosyl)8-beta-D-mannosyl-diacetylchitobiosyldiphosphodolichol, human uterine homolog_C1785H2940N20O670P20 + alpha-D-Glucosyl-(alpha-D-mannosyl)8-beta-D-mannosyl-diacetylchitobiosyldiphosphodolichol, human liver homolog_C1840H3028N20O670P20 + 2 H+_H | endoplasmicReticulum | - | - | -
ISO_700 | Dolichyl beta-D-glucosyl phosphate, human liver homolog_C1140H1868O90P10 + Dolichyl beta-D-glucosyl phosphate, human uterine homolog_C1085H1780O90P10 + alpha-D-Glucosyl-(alpha-D-mannosyl)8-beta-D-mannosyl-diacetylchitobiosyldiphosphodolichol, human uterine homolog_C1785H2940N20O670P20 + alpha-D-Glucosyl-(alpha-D-mannosyl)8-beta-D-mannosyl-diacetylchitobiosyldiphosphodolichol, human liver homolog_C1840H3028N20O670P20 → Dolichol phosphate, human liver homolog_C1080H1758O40P10 + (alpha-D-Glucosyl)2-(alpha-D-mannosyl)8-beta-D-mannosyl-diacetylchitobiosyldiphosphodolichol, human uterine homolog_C1845H3040N20O720P20 + (alpha-D-Glucosyl)2-(alpha-D-mannosyl)8-beta-D-mannosyl-diacetylchitobiosyldiphosphodolichol, human liver homolog_C1900H3128N20O720P20 + Dolichol phosphate, human uterine homolog_C1025H1670O40P10 + 2 H+_H | endoplasmicReticulum | - | - | -
ISO_587 | (alpha-D-Glucosyl)2-(alpha-D-mannosyl)8-beta-D-mannosyl-diacetylchitobiosyldiphosphodolichol, human uterine homolog_C1845H3040N20O720P20 + Dolichyl beta-D-glucosyl phosphate, human liver homolog_C1140H1868O90P10 + Dolichyl beta-D-glucosyl phosphate, human uterine homolog_C1085H1780O90P10 + (alpha-D-Glucosyl)2-(alpha-D-mannosyl)8-beta-D-mannosyl-diacetylchitobiosyldiphosphodolichol, human liver homolog_C1900H3128N20O720P20 → Dolichol phosphate, human liver homolog_C1080H1758O40P10 + (alpha-D-Glucosyl)3-(alpha-D-mannosyl)8-beta-D-mannosyl-diacetylchitobiosyldiphosphodolichol, human uterine homolog_C1905H3140N20O770P20 + Dolichol phosphate, human uterine homolog_C1025H1670O40P10 + (alpha-D-Glucosyl)3-(alpha-D-mannosyl)8-beta-D-mannosyl-diacetylchitobiosyldiphosphodolichol, human liver homolog_C1960H3228N20O770P20 + 2 H+_H | endoplasmicReticulum | - | - | -